Cardiolipin Biosynthesis CL(15:1(9Z)/15:1(11Z)/16:1(9Z)/26:1(9Z)) (PW012168)

Organism: Saccharomyces cerevisiae S288C
Source: YMDB

Proteins:
Probable 1-acyl-sn-glycerol-3-phosphate acyltransferase (SLC1, YDL052C, P33333); Glycerol-3-phosphate O-acyltransferase 1 (GPT1, YBL011W, P32784); Glycerol-3-phosphate O-acyltransferase 2 (GPT2, YKR067W, P36148); Lysophospholipid acyltransferase (ALE1, YOR175C, Q08548); CDP-diacylglycerol--glycerol-3-phosphate 3-phosphatidyltransferase (PGS1, YCL004W, P25578); Phosphatidate cytidylyltransferase (CDS1, YBR029C, P38221); Cardiolipin synthase (CRD1, YDL142C, Q07560); Lipase 5 (TGL5, YOR081C, Q12043); Lipase 4 (TGL4, YKR089C, P36165); Phosphatidylglycerophosphatase GEP4, mitochondrial (GEP4, YHR100C, P38812); Taz1p (N1NWI7); Cld1p (N1P9W4); Mitochondrial distribution and morphology protein 35 (MDM35, YKL053C-A, O60200); Mitochondrial distribution and morphology protein 10 (MDM10, YAL010C, P18409); Maintenance of mitochondrial morphology protein 1 (MMM1, YLL006W, P41800); Mitochondrial distribution and morphology protein 34 (MDM34, YGL219C, P53083); Phosphatidate cytidylyltransferase, mitochondrial (TAM41, YGR046W, P53230); Protein UPS1, mitochondrial (UPS1, YLR193C, Q05776); Lysophosphatidic acid:oleoyl-CoA acyltransferase 1 (LOA1, YPR139C, Q06508); Mitochondrial distribution and morphology protein 12 (MDM12, YOL009C, Q92328)

Metabolites:
Coenzyme A; Glycerol 3-phosphate; Pyrophosphate; LPA(16:0/0:0); Cytidine triphosphate; Palmityl-CoA; Dihydroxyacetone phosphate; Cytidine monophosphate; NADPH; NADP; hexadec-2-enoyl-CoA; palmitoyl-CoA; hydron; water; phosphate; PA(16:0/16:1(9Z)); CL(15:1(9Z)/15:1(11Z)/16:1(9Z)/26:1(9Z)); 1-MLCL(0:0/16:0/16:0/16:0); 2-MLCL(16:0/16:0/16:0/0:0); CDP-DG(15:1(9Z)/15:1(11Z)); CDP-DG(16:1(9Z)/26:1(9Z)); PA(15:1(9Z)/15:1(11Z)); PGP(15:1(9Z)/15:1(11Z)); PG(15:1(9Z)/15:1(11Z)); Glycerone phosphate

Reactions of these enzymes among the pathway's metabolites:
1. PA(15:1(9Z)/15:1(11Z)) + Hydrogen Ion + Cytidine triphosphate => Pyrophosphate + CDP-DG(15:1(9Z)/15:1(11Z)); enzyme: Phosphatidate cytidylyltransferase (CDS1), Phosphatidate cytidylyltransferase, mitochondrial (TAM41)
2. CDP-DG(15:1(9Z)/15:1(11Z)) + Glycerol 3-phosphate => PGP(15:1(9Z)/15:1(11Z)) + Hydrogen Ion + Cytidine monophosphate; enzyme: CDP-diacylglycerol--glycerol-3-phosphate 3-phosphatidyltransferase (PGS1)
3. PGP(15:1(9Z)/15:1(11Z)) + Water => Phosphate + PG(15:1(9Z)/15:1(11Z)); enzyme: Phosphatidylglycerophosphatase GEP4, mitochondrial (GEP4)
4. PG(15:1(9Z)/15:1(11Z)) + CDP-DG(16:1(9Z)/26:1(9Z)) => Cytidine monophosphate + Hydrogen Ion + CL(15:1(9Z)/15:1(11Z)/16:1(9Z)/26:1(9Z)); enzyme: Cardiolipin synthase (CRD1)
5. CL(15:1(9Z)/15:1(11Z)/16:1(9Z)/26:1(9Z)) => 1-MLCL(0:0/16:0/16:0/16:0); enzyme: Cld1p (N1P9W4)
6. 2-MLCL(16:0/16:0/16:0/0:0) => CL(15:1(9Z)/15:1(11Z)/16:1(9Z)/26:1(9Z)); enzyme: Taz1p (N1NWI7)